# Metabolic pathways - Fimbriimonas ginsengisoli (part 4 of 6)
KEGG pathway fgi01100
Organism: Fimbriimonas ginsengisoli (Prokaryotes > Bacteria > Armatimonadota > Fimbriimonas)
The steps and any description are KEGG's general ones. This genome's genes are matched to them by orthology.

## Serine biosynthesis, glycerate-3P => serine (module M00020, partly present)
(2) 3-Phosphonooxypyruvate <=> O-Phospho-L-serine. O-Phospho-L-serine + 2-Oxoglutarate <=> 3-Phosphonooxypyruvate + L-Glutamate (R04173, EC 2.6.1.52). Catalysed by phosphoserine aminotransferase: OP10G_2941.
(3) O-Phospho-L-serine <=> L-Serine. Reaction R00582. No gene is listed for this step.

## Polyamine biosynthesis, arginine => agmatine => putrescine => spermidine (module M00133, partly present)
(1) L-Arginine <=> Agmatine. Reaction R00566. No gene is listed for this step.
(2) Agmatine <=> Putrescine. Reaction R01157. No gene is listed for this step.
(3) New starting compound: S-Adenosyl-L-methionine <=> S-Adenosylmethioninamine. S-Adenosyl-L-methionine + H+ <=> S-Adenosylmethioninamine + CO2 (R00178, EC 4.1.1.50). Catalysed by S-adenosylmethionine decarboxylase: OP10G_0512.
(4) S-Adenosylmethioninamine + Putrescine <=> Spermidine. S-Adenosylmethioninamine + Putrescine <=> 5'-Methylthioadenosine + Spermidine (R01920, EC 2.5.1.16). Catalysed by spermidine synthase: OP10G_0487, OP10G_2868.

## Catecholamine biosynthesis, tyrosine => dopamine => noradrenaline => adrenaline (module M00042, partly present)
(1) L-Tyrosine <=> 3,4-Dihydroxy-L-phenylalanine. L-Tyrosine + Oxygen <=> 3,4-Dihydroxy-L-phenylalanine + H2O (R00731, EC 1.14.18.1). Catalysed by tyrosinase: OP10G_2483.
(2) 3,4-Dihydroxy-L-phenylalanine <=> Dopamine. 3,4-Dihydroxy-L-phenylalanine <=> Dopamine + CO2 (R02080, EC 4.1.1.28). Catalysed by aromatic-L-amino-acid/L-tryptophan decarboxylase: OP10G_0994.
(3) Dopamine <=> L-Noradrenaline. Reaction R02535. No gene is listed for this step.
(4) L-Noradrenaline <=> L-Adrenaline. Reaction R02533. No gene is listed for this step.

## CMP-Leg5Ac7Ac biosynthesis, UDP-BacNAc4NAc => CMP-Leg5Ac7Ac (module M01011, partly present)
(1) UDP-N,N'-diacetylbacillosamine <=> 2,4-Diacetamido-2,4,6-trideoxy-D-mannopyranose. UDP-N,N'-diacetylbacillosamine + H2O <=> UDP + 2,4-Diacetamido-2,4,6-trideoxy-D-mannopyranose (R10187, EC 3.2.1.184). Catalysed by GDP/UDP-N,N'-diacetylbacillosamine 2-epimerase (hydrolysing): OP10G_3270.
(2) 2,4-Diacetamido-2,4,6-trideoxy-D-mannopyranose <=> N,N'-Diacetyllegionaminate. 2,4-Diacetamido-2,4,6-trideoxy-D-mannopyranose + Phosphoenolpyruvate + H2O <=> N,N'-Diacetyllegionaminate + Orthophosphate (R10304, EC 2.5.1.101). Catalysed by N,N'-diacetyllegionaminate synthase: OP10G_3269.
(3) N,N'-Diacetyllegionaminate <=> CMP-N,N'-diacetyllegionaminate. Reaction R10182. No gene is listed for this step.

## Further reactions
- (S)-3-Hydroxyhexadecanoyl-CoA <=> 3-Oxopalmitoyl-CoA. (S)-3-Hydroxyhexadecanoyl-CoA + NAD+ <=> 3-Oxopalmitoyl-CoA + NADH + H+ (R04737, EC 1.1.1.35). Catalysed by 3-hydroxyacyl-CoA dehydrogenase: OP10G_4259.
- (S)-3-Hydroxytetradecanoyl-CoA <=> 3-Oxotetradecanoyl-CoA. (S)-3-Hydroxytetradecanoyl-CoA + NAD+ <=> 3-Oxotetradecanoyl-CoA + NADH (R04739, EC 1.1.1.35). Catalysed by 3-hydroxyacyl-CoA dehydrogenase: OP10G_4259.
- (S)-3-Hydroxydodecanoyl-CoA <=> 3-Oxododecanoyl-CoA. (S)-3-Hydroxydodecanoyl-CoA + NAD+ <=> 3-Oxododecanoyl-CoA + NADH + H+ (R04741, EC 1.1.1.35). Catalysed by 3-hydroxyacyl-CoA dehydrogenase: OP10G_4259.
- (S)-Hydroxydecanoyl-CoA <=> 3-Oxodecanoyl-CoA. (S)-Hydroxydecanoyl-CoA + NAD+ <=> 3-Oxodecanoyl-CoA + NADH + H+ (R04743, EC 1.1.1.35). Catalysed by 3-hydroxyacyl-CoA dehydrogenase: OP10G_4259.
- (S)-3-Hydroxyoctanoyl-CoA <=> 3-Oxooctanoyl-CoA. (S)-3-Hydroxyoctanoyl-CoA + NAD+ <=> 3-Oxooctanoyl-CoA + NADH + H+ (R04745, EC 1.1.1.35). Catalysed by 3-hydroxyacyl-CoA dehydrogenase: OP10G_4259.
- (S)-Hydroxyhexanoyl-CoA <=> 3-Oxohexanoyl-CoA. (S)-Hydroxyhexanoyl-CoA + NAD+ <=> 3-Oxohexanoyl-CoA + NADH + H+ (R04748, EC 1.1.1.35). Catalysed by 3-hydroxyacyl-CoA dehydrogenase: OP10G_4259.
- 3-Oxohexanoyl-CoA <=> Butanoyl-CoA + Acetyl-CoA. Acetyl-CoA + Butanoyl-CoA <=> CoA + 3-Oxohexanoyl-CoA (R01177, EC 2.3.1.9). Catalysed by acetyl-CoA C-acetyltransferase: OP10G_3501.
- (S)-3-Hydroxybutanoyl-CoA <=> Acetoacetyl-CoA. (S)-3-Hydroxybutanoyl-CoA + NAD+ <=> Acetoacetyl-CoA + NADH + H+ (R01975, EC 1.1.1.35). Catalysed by 3-hydroxyacyl-CoA dehydrogenase: OP10G_4259.
- Acetoacetyl-CoA <=> Acetyl-CoA. 2 Acetyl-CoA <=> CoA + Acetoacetyl-CoA (R00238, EC 2.3.1.9). Catalysed by acetyl-CoA C-acetyltransferase: OP10G_3501.
- Catechol <=> 2-Hydroxymuconate semialdehyde. Catechol + Oxygen <=> 2-Hydroxymuconate semialdehyde (R00816, EC 1.13.11.2). Catalysed by catechol 2,3-dioxygenase: OP10G_2602.
- 4-Methylcatechol <=> 2-Hydroxy-5-methyl-cis,cis-muconic semialdehyde. 4-Methylcatechol + Oxygen <=> 2-Hydroxy-5-methyl-cis,cis-muconic semialdehyde (R05295, EC 1.13.11.2). Catalysed by catechol 2,3-dioxygenase: OP10G_2602.
- Dolichyl phosphate <=> Dolichyl beta-D-glucosyl phosphate. UDP-glucose + Dolichyl phosphate <=> UDP + Dolichyl beta-D-glucosyl phosphate (R01005, EC 2.4.1.117). Catalysed by dolichyl-phosphate beta-glucosyltransferase: OP10G_0829.
- 2-Oxoglutarate <=> L-Glutamate. L-Glutamate + NADP+ + H2O <=> 2-Oxoglutarate + Ammonia + NADPH + H+ (R00248, EC 1.4.1.3). Catalysed by glutamate dehydrogenase (NAD(P)+): OP10G_2281.
- D-Erythrose 4-phosphate + Glycerone phosphate <=> Sedoheptulose 1,7-bisphosphate. Sedoheptulose 1,7-bisphosphate <=> Glycerone phosphate + D-Erythrose 4-phosphate (R01829, EC 4.1.2.13). Catalysed by fructose-bisphosphate aldolase, class II: OP10G_4523; fructose-bisphosphate aldolase, class I: OP10G_1117.
- 5'-Methylthioadenosine <=> S-Methyl-5-thio-D-ribose 1-phosphate. 5'-Methylthioadenosine + Orthophosphate <=> Adenine + S-Methyl-5-thio-D-ribose 1-phosphate (R01402, EC 2.4.2.28). Catalysed by 5'-methylthioadenosine phosphorylase: OP10G_0129.
- S-Methyl-5-thio-D-ribose 1-phosphate <=> S-Methyl-5-thio-D-ribulose 1-phosphate (R04420, EC 5.3.1.23). Catalysed by methylthioribose-1-phosphate isomerase: OP10G_2233.
- trans-Anhydromevalonate 5-phosphate <=> Isopentenyl phosphate. trans-Anhydromevalonate 5-phosphate <=> Isopentenyl phosphate + CO2 (R12895, EC 4.1.1.126). Catalysed by flavin prenyltransferase: OP10G_4809.
- D-Glycerate <=> 2-Phospho-D-glycerate. D-Glycerate + ATP <=> 2-Phospho-D-glycerate + ADP (R08572, EC 2.7.1.165). Catalysed by glycerate 2-kinase: OP10G_3674.
- 2-Phosphoglycolate <=> Glycolate. 2-Phosphoglycolate + H2O <=> Glycolate + Orthophosphate (R01334, EC 3.1.3.18). Catalysed by phosphoglycolate phosphatase: OP10G_1836, OP10G_2355.
- Glycolate + Oxygen <=> Glyoxylate + Hydrogen peroxide (R00475, EC 1.1.3.15). Catalysed by glycolate dehydrogenase FAD-linked subunit: OP10G_1738; glycolate dehydrogenase FAD-binding subunit: OP10G_1741; glycolate dehydrogenase iron-sulfur subunit: OP10G_1742.
- Uridine <=> alpha-D-Ribose 1-phosphate. Uridine + Orthophosphate <=> Uracil + alpha-D-Ribose 1-phosphate (R01876, EC 2.4.2.2). Catalysed by pyrimidine-nucleoside phosphorylase: OP10G_1077.
- D-Ribulose 1-phosphate <=> Glycerone phosphate. D-Ribulose 1-phosphate <=> Glycerone phosphate + Glycolaldehyde (R12696, EC 4.1.2.17). Catalysed by L-fuculose-phosphate aldolase: OP10G_3051.
- Demethylmenaquinol <=> Menaquinol. Demethylmenaquinol + S-Adenosyl-L-methionine <=> Menaquinol + S-Adenosyl-L-homocysteine (R09736, EC 2.1.1.163). Catalysed by demethylmenaquinone methyltransferase / 2-methoxy-6-polyprenyl-1,4-benzoquinol methylase: OP10G_1873.
- 4-Hydroxybenzoate + all-trans-Polyprenyl diphosphate <=> 4-Hydroxy-3-polyprenylbenzoate. all-trans-Polyprenyl diphosphate + 4-Hydroxybenzoate <=> 4-Hydroxy-3-polyprenylbenzoate + Diphosphate (R05000, EC 2.5.1.39). Catalysed by 4-hydroxybenzoate polyprenyltransferase: OP10G_4485.
- 4-Hydroxy-3-polyprenylbenzoate <=> 2-Polyprenylphenol. 2-Polyprenylphenol + CO2 <=> 4-Hydroxy-3-polyprenylbenzoate (R04985, EC 4.1.1.98). Catalysed by 4-hydroxy-3-polyprenylbenzoate decarboxylase: OP10G_1345; flavin prenyltransferase: OP10G_4809.
- 2-Methoxy-6-all-trans-polyprenyl-1,4-benzoquinol <=> 5-Methoxy-2-methyl-3-(all-trans-polyprenyl)benzene-1,4-diol. S-Adenosyl-L-methionine + 2-Methoxy-6-all-trans-polyprenyl-1,4-benzoquinol <=> S-Adenosyl-L-homocysteine + 5-Methoxy-2-methyl-3-(all-trans-polyprenyl)benzene-1,4-diol (R09737, EC 2.1.1.201). Catalysed by demethylmenaquinone methyltransferase / 2-methoxy-6-polyprenyl-1,4-benzoquinol methylase: OP10G_1873.
- Xylitol <=> D-Xylulose. Xylitol + NAD+ <=> D-Xylulose + NADH + H+ (R01896, EC 1.1.1.14). Catalysed by L-iditol 2-dehydrogenase: OP10G_2079, OP10G_2631.
- D-Xylulose <=> D-Xylulose 5-phosphate. ATP + D-Xylulose <=> ADP + D-Xylulose 5-phosphate (R01639, EC 2.7.1.17). Catalysed by xylulokinase: OP10G_1265.
- Cob(II)yrinate a,c diamide <=> Adenosyl cobyrinate a,c diamide. 2 ATP + 2 Cob(II)yrinate a,c diamide + [Reduced NADPH---hemoprotein reductase] <=> 2 Triphosphate + 2 Adenosyl cobyrinate a,c diamide + [Oxidized NADPH---hemoprotein reductase] (R12184, EC 2.5.1.17). Catalysed by cob(I)alamin adenosyltransferase: OP10G_4136.
- (GlcA)2 (GlcNAc)2 (S)2 <=> (GlcA)2 (GlcNAc)1 (S)2. G13038 + H2O <=> G13039 + N-Acetyl-D-glucosamine (R07816, EC 3.2.1.50). Catalysed by alpha-N-acetylglucosaminidase: OP10G_2568.
- 2-Methylcitrate <=> (Z)-But-2-ene-1,2,3-tricarboxylate. 2-Methylcitrate <=> (Z)-But-2-ene-1,2,3-tricarboxylate + H2O (R04424, EC 4.2.1.79). Catalysed by 2-methylcitrate dehydratase: OP10G_1650, OP10G_1760.
- (2S,3R)-3-Hydroxybutane-1,2,3-tricarboxylate <=> Succinate. (2S,3R)-3-Hydroxybutane-1,2,3-tricarboxylate <=> Pyruvate + Succinate (R00409, EC 4.1.3.30). Catalysed by methylisocitrate lyase: OP10G_3658.
- L-Leucine <=> 4-Methyl-2-oxopentanoate. L-Leucine + 2-Oxoglutarate <=> 4-Methyl-2-oxopentanoate + L-Glutamate (R01090, EC 2.6.1.42). Catalysed by branched-chain amino acid aminotransferase: OP10G_4677.
- 4-Methyl-2-oxopentanoate + Thiamin diphosphate <=> 3-Methyl-1-hydroxybutyl-ThPP + CO2 (R07601, EC 1.2.4.4). Catalysed by 2-oxoisovalerate dehydrogenase E1 component: OP10G_0013.
- 3-Methyl-1-hydroxybutyl-ThPP + Enzyme N6-(lipoyl)lysine <=> [Dihydrolipoyllysine-residue (2-methylpropanoyl)transferase] S-(3-methylbutanoyl)dihydrolipoyllysine + Thiamin diphosphate (R07602, EC 1.2.4.4). Catalysed by 2-oxoisovalerate dehydrogenase E1 component: OP10G_0013.
- 3-Methylcrotonyl-CoA <=> 3-Methylglutaconyl-CoA. ATP + 3-Methylcrotonyl-CoA + HCO3- <=> ADP + Orthophosphate + 3-Methylglutaconyl-CoA (R04138, EC 6.4.1.4). Catalysed by 3-methylcrotonyl-CoA carboxylase beta subunit: OP10G_4015.
- (S)-3-Hydroxy-3-methylglutaryl-CoA <=> Acetoacetate. (S)-3-Hydroxy-3-methylglutaryl-CoA <=> Acetyl-CoA + Acetoacetate (R01360, EC 4.1.3.4). Catalysed by hydroxymethylglutaryl-CoA lyase: OP10G_2849.
- Anthraniloyl-CoA <=> 2-Methylquinolin-4-ol. Anthraniloyl-CoA + 2 Malonyl-CoA <=> 2-Methylquinolin-4-ol + 3 CO2 + 3 CoA (R12049, EC 2.3.1.-). Catalysed by acyl carrier protein: OP10G_2238.
- Indoleglycerol phosphate <=> Indole. Indoleglycerol phosphate <=> Indole + D-Glyceraldehyde 3-phosphate (R02340, EC 4.2.1.20). Catalysed by tryptophan synthase alpha chain: OP10G_3817; tryptophan synthase beta chain: OP10G_0039.
- Acetate <=> Acetyl-CoA. ATP + Acetate + CoA <=> AMP + Diphosphate + Acetyl-CoA (R00235, EC 6.2.1.1). Catalysed by acetyl-CoA synthetase: OP10G_4581.
- 5,10-Methylenetetrahydrofolate <=> 5-Methyltetrahydrofolate. 5-Methyltetrahydrofolate + NAD+ <=> 5,10-Methylenetetrahydrofolate + NADH + H+ (R07168, EC 1.5.1.54). Catalysed by methionine synthase / methylenetetrahydrofolate reductase (NADH): OP10G_2139.
- 2-Oxo-3-hydroxy-4-phosphobutanoate <=> O-Phospho-4-hydroxy-L-threonine. O-Phospho-4-hydroxy-L-threonine + 2-Oxoglutarate <=> 2-Oxo-3-hydroxy-4-phosphobutanoate + L-Glutamate (R05085, EC 2.6.1.52). Catalysed by phosphoserine aminotransferase: OP10G_2941.
- Pyridoxine phosphate <=> Pyridoxal phosphate. Pyridoxine phosphate + Oxygen <=> Hydrogen peroxide + Pyridoxal phosphate (R00278, EC 1.4.3.5). Catalysed by pyridoxamine 5'-phosphate oxidase: OP10G_4084.
- Cadaverine <=> 5-Aminopentanal. Cadaverine + 2-Oxoglutarate <=> 5-Aminopentanal + L-Glutamate (R12214, EC 2.6.1.82). Catalysed by putrescine aminotransferase: OP10G_4473.
- Thiamin monophosphate <=> Thiamine. Thiamin monophosphate + H2O <=> Thiamine + Orthophosphate (R02135, EC 3.1.3.100). Catalysed by ribosome biogenesis GTPase / thiamine phosphate phosphatase: OP10G_1759.
- Thiamine <=> Thiamin diphosphate. ATP + Thiamine <=> AMP + Thiamin diphosphate (R00619, EC 2.7.6.2). Catalysed by thiamine pyrophosphokinase: OP10G_4820.
- L-Tryptophan <=> Tryptamine. L-Tryptophan <=> Tryptamine + CO2 (R00685, EC 4.1.1.105, 4.1.1.28). Catalysed by aromatic-L-amino-acid/L-tryptophan decarboxylase: OP10G_0994.
- 2-trans,6-trans-Farnesal <=> Farnesoic acid. 2-trans,6-trans-Farnesal + NAD+ + H2O <=> Farnesoic acid + NADH + H+ (R08146, EC 1.2.1.3). Catalysed by aldehyde dehydrogenase (NAD+): OP10G_1997, OP10G_4534.
- L-Threonine <=> 2-Oxobutanoate. L-Threonine <=> 2-Oxobutanoate + Ammonia (R00996, EC 4.3.1.19). Catalysed by threonine dehydratase: OP10G_0216, OP10G_4048.
- (Gal)1 (GlcNAc)2 (S)1 <=> (Gal)1 (GlcNAc)1 (S)1. G13074 + H2O <=> G01391 + N-Acetyl-D-glucosamine (R07809, EC 3.2.1.52). Catalysed by hexosaminidase: OP10G_1321, OP10G_1938, OP10G_4212.
- (Gal)1 (GlcNAc)2 (S)2 <=> (Gal)1 (GlcNAc)1 (S)1. G13073 + H2O <=> G01391 + N-Acetyl-D-glucosamine 6-sulfate (R07810, EC 3.2.1.52). Catalysed by hexosaminidase: OP10G_1321, OP10G_1938, OP10G_4212.
- L-Cystathionine <=> L-Cysteine. L-Cystathionine + H2O <=> L-Cysteine + Ammonia + 2-Oxobutanoate (R01001, EC 4.4.1.1). Catalysed by cystathionine gamma-lyase: OP10G_3678.
- 7,8-Dihydroneopterin 3'-triphosphate <=> 6-Pyruvoyltetrahydropterin. 7,8-Dihydroneopterin 3'-triphosphate <=> 6-Pyruvoyltetrahydropterin + Triphosphate (R04286, EC 4.2.3.12). Catalysed by 6-pyruvoyltetrahydropterin/6-carboxytetrahydropterin synthase: OP10G_1701, OP10G_4271.
- N-Acetyl-D-mannosamine <=> N-Acetyl-D-mannosamine 6-phosphate. ATP + N-Acetyl-D-mannosamine <=> ADP + N-Acetyl-D-mannosamine 6-phosphate (R02705, EC 2.7.1.60). Catalysed by N-acetylmannosamine-6-phosphate 2-epimerase / N-acetylmannosamine kinase: OP10G_2272.
- L-Tyrosine <=> Tyramine. L-Tyrosine <=> Tyramine + CO2 (R00736, EC 4.1.1.28). Catalysed by aromatic-L-amino-acid/L-tryptophan decarboxylase: OP10G_0994.
- Ammonia <=> L-Glutamine. ATP + L-Glutamate + Ammonia <=> ADP + Orthophosphate + L-Glutamine (R00253, EC 6.3.1.2). Catalysed by glutamine synthetase: OP10G_4181.
- L-Arginine <=> L-Ornithine + Urea. L-Arginine + H2O <=> L-Ornithine + Urea (R00551, EC 3.5.3.1). Catalysed by arginase: OP10G_2433.
- D-glycero-beta-D-manno-Heptose 1-phosphate <=> ADP-D-glycero-beta-D-manno-heptose. ATP + D-glycero-beta-D-manno-Heptose 1-phosphate <=> Diphosphate + ADP-D-glycero-beta-D-manno-heptose (R05644, EC 2.7.7.70). Catalysed by D-glycero-beta-D-manno-heptose 1-phosphate adenylyltransferase: OP10G_0887.
- 5-Carboxymethyl-2-hydroxymuconate <=> 5-Carboxy-2-oxohept-3-enedioate (R04379, EC 5.3.3.10). Catalysed by 5-carboxymethyl-2-hydroxymuconate isomerase: OP10G_1628.
- L-Xylulose 5-phosphate <=> L-Ribulose 5-phosphate. L-Ribulose 5-phosphate <=> L-Xylulose 5-phosphate (R03244, EC 5.1.3.22). Catalysed by L-ribulose-5-phosphate 3-epimerase: OP10G_2589.
- L-Ribulose 5-phosphate <=> D-Xylulose 5-phosphate (R05850, EC 5.1.3.4). Catalysed by L-ribulose-5-phosphate 4-epimerase: OP10G_4172.
- 3-Aminopropanal <=> beta-Alanine. 3-Aminopropanal + NAD+ + H2O <=> beta-Alanine + NADH + H+ (R00904, EC 1.2.1.3). Catalysed by aldehyde dehydrogenase (NAD+): OP10G_1997, OP10G_4534.
- CDP-3,6-dideoxy-D-glucose <=> CDP-3,6-dideoxy-D-mannose (R04266, EC 5.1.3.10). Catalysed by CDP-paratose 2-epimerase: OP10G_3322.
- L-Histidine <=> Hercynine. L-Histidine + 3 S-Adenosyl-L-methionine + H+ <=> Hercynine + 3 S-Adenosyl-L-homocysteine (R01169, EC 2.1.1.44). Catalysed by L-histidine Nalpha-methyltransferase: OP10G_1723.
- UDP-N-acetyl-2-amino-2-deoxy-D-glucuronate <=> UDP-2-acetamido-2-deoxy-alpha-D-ribo-hex-3-uluronate. UDP-N-acetyl-2-amino-2-deoxy-D-glucuronate + NAD+ <=> UDP-2-acetamido-2-deoxy-alpha-D-ribo-hex-3-uluronate + NADH + H+ (R10140, EC 1.1.1.335). Catalysed by UDP-N-acetyl-2-amino-2-deoxyglucuronate dehydrogenase: OP10G_3931.
- Decaprenol phosphate + UDP-N-acetyl-D-glucosamine <=> GlcNAc-pyrophosphoryldecaprenol. UDP-N-acetyl-D-glucosamine + Decaprenol phosphate <=> UMP + GlcNAc-pyrophosphoryldecaprenol (R12075, EC 2.7.8.35). Catalysed by UDP-GlcNAc:undecaprenyl-phosphate/decaprenyl-phosphate GlcNAc-1-phosphate transferase: OP10G_3016.
- 1D-myo-Inositol 3-phosphate <=> myo-Inositol. 1D-myo-Inositol 3-phosphate + H2O <=> myo-Inositol + Orthophosphate (R01187, EC 3.1.3.25). Catalysed by myo-inositol-1(or 4)-monophosphatase: OP10G_3508.
- N4-Acetylaminobutanal <=> 4-Acetamidobutanoate. N4-Acetylaminobutanal + NAD+ + H2O <=> 4-Acetamidobutanoate + NADH + H+ (R05050, EC 1.2.1.3). Catalysed by aldehyde dehydrogenase (NAD+): OP10G_1997, OP10G_4534.
- 5-Hydroxy-L-tryptophan <=> Serotonin. 5-Hydroxy-L-tryptophan <=> Serotonin + CO2 (R02701, EC 4.1.1.28). Catalysed by aromatic-L-amino-acid/L-tryptophan decarboxylase: OP10G_0994.
- UDP-alpha-D-galactose <=> UDP-glucose. UDP-glucose <=> UDP-alpha-D-galactose (R00291, EC 5.1.3.2). Catalysed by UDP-glucose 4-epimerase: OP10G_1383, OP10G_1480, OP10G_4039.
- 1-Acyl-sn-glycerol 3-phosphate <=> Phosphatidate. Phosphatidate + CoA <=> 1-Acyl-sn-glycerol 3-phosphate + Acyl-CoA (R02241, EC 2.3.1.51). Catalysed by 1-acyl-sn-glycerol-3-phosphate acyltransferase: OP10G_0919, OP10G_2192.
- GMP <=> Guanosine. GMP + H2O <=> Guanosine + Orthophosphate (R01227, EC 3.1.3.5). Catalysed by 5'-nucleotidase: OP10G_2953; 5'/3'-nucleotidase: OP10G_0468.
- Prephenate <=> 3-(4-Hydroxyphenyl)pyruvate. Prephenate + NAD+ <=> 3-(4-Hydroxyphenyl)pyruvate + CO2 + NADH + H+ (R01728, EC 1.3.1.12). Catalysed by prephenate dehydrogenase: OP10G_4717.
- Phosphatidate <=> CDP-diacylglycerol. CTP + Phosphatidate <=> Diphosphate + CDP-diacylglycerol (R01799, EC 2.7.7.41). Catalysed by phosphatidate cytidylyltransferase: OP10G_1757.
- L-Arogenate <=> L-Phenylalanine. L-Arogenate <=> L-Phenylalanine + H2O + CO2 (R00691, EC 4.2.1.51). Catalysed by chorismate mutase / prephenate dehydratase: OP10G_2297.
- myo-Inositol <=> D-Glucuronate. myo-Inositol + Oxygen <=> D-Glucuronate + H2O (R01184, EC 1.13.99.1). Catalysed by inositol oxygenase: OP10G_3360.
- Starch <=> D-Glucose 1-phosphate. Starch + Orthophosphate <=> Amylose + D-Glucose 1-phosphate (R02111, EC 2.4.1.1). Catalysed by glycogen phosphorylase: OP10G_4644.
- GDP-4-dehydro-6-deoxy-D-mannose <=> GDP-L-fucose. GDP-L-fucose + NADP+ <=> GDP-4-dehydro-6-deoxy-D-mannose + NADPH + H+ (R05692, EC 1.1.1.271). Catalysed by GDP-L-fucose synthase: OP10G_3267.
- UDP-N-acetyl-alpha-D-glucosamine <=> UDP-N-acetyl-D-mannosamine (R00420, EC 5.1.3.14). Catalysed by UDP-N-acetylglucosamine 2-epimerase (non-hydrolysing): OP10G_3015.
- Hexadecanoic acid <=> Palmitoyl-CoA. ATP + Hexadecanoic acid + CoA <=> AMP + Palmitoyl-CoA + Diphosphate (R01280, EC 6.2.1.3). Catalysed by long-chain-fatty-acid---CoA ligase: OP10G_1673.
- Ubiquinone + NADH + H+ => Ubiquinol + NAD+. Ubiquinone + NADH + H+ + 4 H+ <=> Ubiquinol + NAD+ + 4 H+ (R11945, EC 7.1.1.2). Catalysed by NADH-quinone oxidoreductase subunit A: OP10G_3429; NADH-quinone oxidoreductase subunit B: OP10G_3920; NADH-quinone oxidoreductase subunit C: OP10G_3428; NADH-quinone oxidoreductase subunit D: OP10G_3425; NADH-quinone oxidoreductase subunit E: OP10G_3422; NADH-quinone oxidoreductase subunit F: OP10G_4660; NADH-quinone oxidoreductase subunit G: OP10G_1073; NADH-quinone oxidoreductase subunit H: OP10G_0710; NADH-quinone oxidoreductase subunit I: OP10G_3921; NADH-quinone oxidoreductase subunit J: OP10G_0709; NADH-quinone oxidoreductase subunit K: OP10G_0708; NADH-quinone oxidoreductase subunit L: OP10G_0707; NADH-quinone oxidoreductase subunit M: OP10G_0706; NADH-quinone oxidoreductase subunit N: OP10G_0704.
- D-Ribose 5-phosphate <=> 5-Phospho-alpha-D-ribose 1-diphosphate. ATP + D-Ribose 5-phosphate <=> AMP + 5-Phospho-alpha-D-ribose 1-diphosphate (R01049, EC 2.7.6.1). Catalysed by ribose-phosphate pyrophosphokinase: OP10G_2731, OP10G_4672.
- D-Ribose 5-phosphate + D-Glyceraldehyde 3-phosphate + L-Glutamine <=> Pyridoxal phosphate. D-Ribose 5-phosphate + D-Glyceraldehyde 3-phosphate + L-Glutamine <=> Pyridoxal phosphate + L-Glutamate + 3 H2O + Orthophosphate (R10089, EC 4.3.3.6). Catalysed by pyridoxal 5'-phosphate synthase pdxS subunit: OP10G_1471; pyridoxal 5'-phosphate synthase pdxT subunit: OP10G_2432.
- 2-Oxoadipate <=> Glutaryl-CoA. 2-Oxoadipate + CoA + NAD+ <=> Glutaryl-CoA + CO2 + NADH + H+ (R01933, EC 1.2.1.-). Catalysed by dihydrolipoyl dehydrogenase: OP10G_0848.
- Malonyl-[acyl-carrier protein] + Hexadecanoyl-[acp] <=> 3-Oxostearoyl-[acp]. Hexadecanoyl-[acp] + Malonyl-[acyl-carrier protein] <=> 3-Oxostearoyl-[acp] + Acyl-carrier protein + CO2 (R07762, EC 2.3.1.179). Catalysed by 3-oxoacyl-[acyl-carrier-protein] synthase II: OP10G_2237.
- 3-Oxostearoyl-[acp] <=> (3R)-3-Hydroxyoctadecanoyl-[acyl-carrier protein]. 3-Oxostearoyl-[acp] + NADPH + H+ <=> (3R)-3-Hydroxyoctadecanoyl-[acyl-carrier protein] + NADP+ (R07763, EC 1.1.1.100). Catalysed by 3-oxoacyl-[acyl-carrier protein] reductase: OP10G_0588, OP10G_1470, OP10G_2348, OP10G_3531, OP10G_4606.
- (3R)-3-Hydroxyoctadecanoyl-[acyl-carrier protein] <=> (2E)-Octadecenoyl-[acp]. (3R)-3-Hydroxyoctadecanoyl-[acyl-carrier protein] <=> (2E)-Octadecenoyl-[acp] + H2O (R07764, EC 2.3.1.-, 4.2.1.-). Catalysed by 3-hydroxyacyl-[acyl-carrier-protein] dehydratase: OP10G_2283.
- (2E)-Octadecenoyl-[acp] <=> Octadecanoyl-[acyl-carrier protein]. (2E)-Octadecenoyl-[acp] + NADH + H+ <=> Octadecanoyl-[acyl-carrier protein] + NAD+ (R07765, EC 1.3.1.9). Catalysed by enoyl-[acyl-carrier protein] reductase I: OP10G_2266.
- Retinol <=> Retinal. Retinol + NAD+ <=> Retinal + NADH + H+ (R02124, EC 1.1.1.1). Catalysed by S-(hydroxymethyl)glutathione dehydrogenase / alcohol dehydrogenase: OP10G_2436.
- CoA <=> Acyl-carrier protein. CoA + Apo-[acyl-carrier protein] <=> Adenosine 3',5'-bisphosphate + Acyl-carrier protein (R01625, EC 2.7.8.7). Catalysed by holo-[acyl-carrier protein] synthase: OP10G_1519.
- Acyl-carrier protein <=> Pantetheine 4'-phosphate. Acyl-carrier protein + H2O <=> Pantetheine 4'-phosphate + Apo-[acyl-carrier protein] (R01623, EC 3.1.4.14). Catalysed by acyl carrier protein phosphodiesterase: OP10G_2306.
- Acetoacetyl-CoA <=> Acetoacetate. Succinyl-CoA + Acetoacetate <=> Succinate + Acetoacetyl-CoA (R00410, EC 2.8.3.5). Catalysed by 3-oxoacid CoA-transferase subunit A: OP10G_1330; 3-oxoacid CoA-transferase subunit B: OP10G_2346.
- 2,5-Dichloro-4-oxohex-2-enedioate <=> 2,5-Dichloro-carboxymethylenebut-2-en-4-olide. 2,5-Dichloro-carboxymethylenebut-2-en-4-olide + H2O <=> 2,5-Dichloro-4-oxohex-2-enedioate (R06835, EC 3.1.1.45). Catalysed by carboxymethylenebutenolidase: OP10G_0314, OP10G_0571, OP10G_1922, OP10G_2718.
- L-Glutamate <=> L-Glutamine. L-Glutamine + H2O <=> L-Glutamate + Ammonia (R00256, EC 3.5.1.2, 6.3.5.5). Catalysed by carbamoyl-phosphate synthase large subunit: OP10G_3980, OP10G_4253; carbamoyl-phosphate synthase small subunit: OP10G_4513; phosphoribosylformylglycinamidine synthase subunit PurQ / glutaminase: OP10G_2157.
- L-Glutamate <=> D-Glutamate (R00260, EC 5.1.1.3). Catalysed by glutamate racemase: OP10G_4078.
- L-Glutamate <=> (S)-1-Pyrroline-5-carboxylate. (S)-1-Pyrroline-5-carboxylate + NAD+ + 2 H2O <=> L-Glutamate + NADH + H+ (R00707, EC 1.2.1.88). Catalysed by 1-pyrroline-5-carboxylate dehydrogenase: OP10G_1184.
- 2-Oxoglutarate <=> L-Glutamate. L-Glutamate + NAD+ + H2O <=> 2-Oxoglutarate + Ammonia + NADH + H+ (R00243, EC 1.4.1.3). Catalysed by glutamate dehydrogenase (NAD(P)+): OP10G_2281.
- (4R)-4-Hydroxy-2-oxoglutarate <=> L-erythro-4-Hydroxyglutamate. L-erythro-4-Hydroxyglutamate + 2-Oxoglutarate <=> (4R)-4-Hydroxy-2-oxoglutarate + L-Glutamate (R05052, EC 2.6.1.1). Catalysed by aspartate aminotransferase: OP10G_2150.
- L-erythro-4-Hydroxyglutamate <=> L-1-Pyrroline-3-hydroxy-5-carboxylate. L-1-Pyrroline-3-hydroxy-5-carboxylate + NAD+ + 2 H2O <=> L-erythro-4-Hydroxyglutamate + NADH + H+ (R04444, EC 1.2.1.88). Catalysed by 1-pyrroline-5-carboxylate dehydrogenase: OP10G_1184.
- L-erythro-4-Hydroxyglutamate <=> L-1-Pyrroline-3-hydroxy-5-carboxylate. L-1-Pyrroline-3-hydroxy-5-carboxylate + NADP+ + 2 H2O <=> L-erythro-4-Hydroxyglutamate + NADPH + H+ (R04445, EC 1.2.1.88). Catalysed by 1-pyrroline-5-carboxylate dehydrogenase: OP10G_1184.
- L-erythro-4-Hydroxyglutamate <=> L-4-Hydroxyglutamate semialdehyde. L-erythro-4-Hydroxyglutamate + NADH + H+ <=> L-4-Hydroxyglutamate semialdehyde + NAD+ + H2O (R05051, EC 1.2.1.88). Catalysed by 1-pyrroline-5-carboxylate dehydrogenase: OP10G_1184.
- Glyoxylate <=> Glycolate. Glycolate + Acceptor <=> Glyoxylate + Reduced acceptor (R00476, EC 1.1.99.14). Catalysed by glycolate dehydrogenase FAD-linked subunit: OP10G_1738; glycolate dehydrogenase FAD-binding subunit: OP10G_1741; glycolate dehydrogenase iron-sulfur subunit: OP10G_1742.
- Hydroxypyruvate <=> 2-Hydroxy-3-oxopropanoate (R01394, EC 5.3.1.22). Catalysed by hydroxypyruvate isomerase: OP10G_0440.
- Glycine <=> L-2-Amino-3-oxobutanoic acid. Acetyl-CoA + Glycine <=> CoA + L-2-Amino-3-oxobutanoic acid (R00371, EC 2.3.1.29). Catalysed by glycine C-acetyltransferase: OP10G_0224.
- Glycine <=> L-Threonine. L-Threonine <=> Glycine + Acetaldehyde (R00751, EC 4.1.2.48). Catalysed by threonine aldolase: OP10G_3652.
- L-Threonine <=> L-2-Amino-3-oxobutanoic acid. L-Threonine + NAD+ <=> L-2-Amino-3-oxobutanoic acid + NADH + H+ (R01465, EC 1.1.1.103). Catalysed by threonine 3-dehydrogenase: OP10G_3174.
- L-Aspartate <=> D-Aspartate (R00491, EC 5.1.1.13). Catalysed by aspartate racemase: OP10G_3876, OP10G_3960.
- Acetate <=> Acetyl adenylate. ATP + Acetate <=> Diphosphate + Acetyl adenylate (R00316, EC 6.2.1.1). Catalysed by acetyl-CoA synthetase: OP10G_4581.
- Acetyl adenylate <=> Acetyl-CoA. Acetyl adenylate + CoA <=> AMP + Acetyl-CoA (R00236, EC 6.2.1.1). Catalysed by acetyl-CoA synthetase: OP10G_4581.
- Acetaldehyde <=> Acetate. Acetaldehyde + NAD+ + H2O <=> Acetate + NADH + H+ (R00710, EC 1.2.1.3). Catalysed by aldehyde dehydrogenase (NAD+): OP10G_1997, OP10G_4534.
- alpha-D-Ribose 1,2-cyclic phosphate 5-phosphate <=> D-Ribose 1,5-bisphosphate. alpha-D-Ribose 1,2-cyclic phosphate 5-phosphate + H2O <=> D-Ribose 1,5-bisphosphate (R10205, EC 3.1.4.55). Catalysed by phosphoribosyl 1,2-cyclic phosphate phosphodiesterase: OP10G_2088, OP10G_2862.
- Acetyl phosphate <=> Acetate. Acetyl phosphate + H2O <=> Acetate + Orthophosphate (R00317, EC 3.6.1.7). Catalysed by acylphosphatase: OP10G_3901.
- Pyruvate <=> Acetyl-CoA. Pyruvate + CoA + NAD+ <=> Acetyl-CoA + CO2 + NADH + H+ (R00209, EC 1.2.1.104). Catalysed by pyruvate dehydrogenase E1 component subunit alpha: OP10G_3882; pyruvate dehydrogenase E1 component subunit beta: OP10G_3883; dihydrolipoyl dehydrogenase: OP10G_0848; pyruvate dehydrogenase E2 component (dihydrolipoyllysine-residue acetyltransferase): OP10G_0461, OP10G_4115.
- Pyruvate <=> (S)-Lactate. (S)-Lactate + NAD+ <=> Pyruvate + NADH + H+ (R00703, EC 1.1.1.27). Catalysed by L-lactate dehydrogenase: OP10G_2216.
- Pyruvate <=> L-Cysteine. L-Cysteine + H2O <=> Hydrogen sulfide + Pyruvate + Ammonia (R00782, EC 4.4.1.1). Catalysed by cystathionine gamma-lyase: OP10G_3678.
- L-Cystine <=> Thiocysteine. L-Cystine + H2O <=> Pyruvate + Ammonia + Thiocysteine (R02408, EC 4.4.1.1). Catalysed by cystathionine gamma-lyase: OP10G_3678.
- L-Cysteate <=> 3-Sulfopyruvate. L-Cysteate + 2-Oxoglutarate <=> 3-Sulfopyruvate + L-Glutamate (R02433, EC 2.6.1.1). Catalysed by aspartate aminotransferase: OP10G_2150.
- D-Alanine <=> D-Alanyl-D-alanine. ATP + 2 D-Alanine <=> ADP + Orthophosphate + D-Alanyl-D-alanine (R01150, EC 6.3.2.4). Catalysed by D-alanine-D-alanine ligase: OP10G_4784.
- Pyruvate <=> Mercaptopyruvate. Mercaptopyruvate + Thioredoxin <=> Hydrogen sulfide + Pyruvate + Thioredoxin disulfide (R03105, EC 2.8.1.2). Catalysed by thiosulfate/3-mercaptopyruvate sulfurtransferase: OP10G_2518.
- D-Cysteine <=> Pyruvate. D-Cysteine + H2O <=> Hydrogen sulfide + Ammonia + Pyruvate (R01874, EC 4.4.1.15). Catalysed by D-cysteine desulfhydrase: OP10G_4047.
- 3-Sulfinylpyruvate <=> 3-Sulfino-L-alanine. 3-Sulfino-L-alanine + 2-Oxoglutarate <=> 3-Sulfinylpyruvate + L-Glutamate (R02619, EC 2.6.1.1). Catalysed by aspartate aminotransferase: OP10G_2150.
- L-Cysteine + [Enzyme]-cysteine <=> [Enzyme]-S-sulfanylcysteine. [Enzyme]-cysteine + L-Cysteine <=> [Enzyme]-S-sulfanylcysteine + L-Alanine (R07460, EC 2.8.1.7). Catalysed by cysteine desulfurase: OP10G_0746, OP10G_4074.
- Mercaptopyruvate <=> L-Cysteine. L-Cysteine + 2-Oxoglutarate <=> Mercaptopyruvate + Glutamate (R00896, EC 2.6.1.1). Catalysed by aspartate aminotransferase: OP10G_2150.
- Phosphoenolpyruvate <=> Pyruvate. Nucleoside triphosphate + Pyruvate <=> NDP + Phosphoenolpyruvate (R02320, EC 2.7.1.40). Catalysed by pyruvate kinase: OP10G_1241.
- Oxaloacetate <=> L-Aspartate. L-Aspartate + H2O + Oxygen <=> Oxaloacetate + Ammonia + Hydrogen peroxide (R00357, EC 1.4.3.16). Catalysed by L-aspartate oxidase: OP10G_1257.
- 2-Oxoglutarate <=> Succinyl-CoA. 2-Oxoglutarate + CoA + NAD+ <=> Succinyl-CoA + CO2 + NADH + H+ (R08549, EC 1.2.1.105). Catalysed by dihydrolipoyl dehydrogenase: OP10G_0848.
- D-Glutamate <=> D-Glutamine. D-Glutamine + H2O <=> D-Glutamate + Ammonia (R01579, EC 3.5.1.2). Catalysed by phosphoribosylformylglycinamidine synthase subunit PurQ / glutaminase: OP10G_2157.
- 5'-S-Methyl-5'-thioinosine <=> S-Methyl-5-thio-D-ribose 1-phosphate. 5'-S-Methyl-5'-thioinosine + Orthophosphate <=> Hypoxanthine + S-Methyl-5-thio-D-ribose 1-phosphate (R09668, EC 2.4.2.44). Catalysed by 5'-methylthioinosine phosphorylase: OP10G_4351.
- Succinate semialdehyde <=> 2,4-Dihydroxyhept-2-enedioate. Succinate semialdehyde + Pyruvate <=> 2,4-Dihydroxyhept-2-enedioate (R01647, EC 4.1.2.52). Catalysed by 4-hydroxy-2-oxoheptanedioate aldolase: OP10G_2644.
- 2-Hydroxy-6-oxoocta-2,4,7-trienoate <=> 3-Vinylcatechol. 3-Vinylcatechol + Oxygen <=> 2-Hydroxy-6-oxoocta-2,4,7-trienoate (R05404, EC 1.13.11.2). Catalysed by catechol 2,3-dioxygenase: OP10G_2602.
- (S)-3-Hydroxyisobutyrate <=> (S)-Methylmalonate semialdehyde. (S)-3-Hydroxyisobutyrate + NAD+ <=> (S)-Methylmalonate semialdehyde + NADH + H+ (R05066, EC 1.1.1.31). Catalysed by 3-hydroxyisobutyrate dehydrogenase: OP10G_0261.
- (S)-Methylmalonate semialdehyde <=> Methylmalonate. (S)-Methylmalonate semialdehyde + NAD+ + H2O <=> Methylmalonate + NADH + H+ (R03869, EC 1.2.1.3). Catalysed by aldehyde dehydrogenase (NAD+): OP10G_1997, OP10G_4534.
- D-Phenylalanine <=> Phenylpyruvate. D-Phenylalanine + H2O + Quinone <=> Phenylpyruvate + Ammonia + Hydroquinone (R01374, EC 1.4.5.1). Catalysed by D-amino-acid dehydrogenase: OP10G_0838.
- Phenylpyruvate <=> 2-Hydroxyphenylacetate. Phenylpyruvate + Oxygen <=> 2-Hydroxyphenylacetate + CO2 (R01372, EC 1.13.11.27). Catalysed by 4-hydroxyphenylpyruvate dioxygenase: OP10G_4731.
- L-Phenylalanine <=> 2-Phenylacetamide. L-Phenylalanine + Oxygen <=> 2-Phenylacetamide + CO2 (R00698, EC 1.11.1.21). Catalysed by catalase-peroxidase: OP10G_4330.
- L-Phenylalanine <=> Phenethylamine. L-Phenylalanine <=> Phenethylamine + CO2 (R00699, EC 4.1.1.28). Catalysed by aromatic-L-amino-acid/L-tryptophan decarboxylase: OP10G_0994.
- L-Phenylalanine <=> L-Tyrosine. Tetrahydrobiopterin + L-Phenylalanine + Oxygen <=> Dihydrobiopterin + L-Tyrosine + H2O (R01795, EC 1.14.16.1). Catalysed by phenylalanine-4-hydroxylase: OP10G_3514.
- L-Tyrosine + 3,4-Dihydroxy-L-phenylalanine <=> Dopaquinone. 3,4-Dihydroxy-L-phenylalanine + L-Tyrosine + Oxygen <=> Dopaquinone + 3,4-Dihydroxy-L-phenylalanine + H2O (R02078, EC 1.14.18.1). Catalysed by tyrosinase: OP10G_2483.
